Phosphatidylethanolamine Biosynthesis PE(22:6(4Z,7Z,10Z,13Z,16Z,19Z)/20:4(8Z,11Z,14Z,17Z)) (PW152547)

Organism: Bos taurus
Category: Metabolic
Propagated by homology from PW016699

Summary
Phosphatidylethanolamines (PE) are a class of phospholipids that incorporate a phosphoric acid headgroup into a diacylglycerol backbone. They are the second most abundant phospholipid in eukaryotic cell membranes, and contrary to phosphatidylcholine, it is concentrated with phosphatidylserine in the cell membrane's inner leaflet. In Homo sapiens, there exist two phosphatidylethanolamine biosynthesis pathways. In the visualization, all enzymes that are dark green in colour are membrane-localized. The first pathway synthesizes phosphatidylethanolamine from ethanolamine via the Kennedy pathway. First, the cytosol-localized enzyme choline/ethanolamine kinase catalyzes the conversion of choline into phosphocholine. Second, choline-phosphate cytidylyltransferase, localized to the endoplasmic reticulum membrane, catalyzes the conversion of phosphocholine to CDP-choline. Last, choline/ethanolaminephosphotransferase catalyzes phosphatidylcholine biosynthesis from CDP-choline. It requires either magnesium or manganese ions as cofactors. Phosphatidylethanolamine is also synthesized from phosphatidylserine at the mitochondrial inner membrane by phosphatidylserine decarboxylase. Phosphatidylserine, itself, is synthesized using a base-exchange reaction with phosphatidylcholine. This reaction is catalyzed by phosphatidylserine synthase which is located in the endoplasmic reticulum membrane.

Reactions among these elements
1. Ethanolamine + Adenosine triphosphate => O-Phosphoethanolamine + Adenosine diphosphate + Hydrogen Ion; catalyst: Choline/ethanolamine kinase
2. Cytidine triphosphate + O-Phosphoethanolamine => Pyrophosphate + CDP-ethanolamine; catalyst: Ethanolamine-phosphate cytidylyltransferase (PCYT2)
3. CDP-ethanolamine + DG(22:6(4Z,7Z,10Z,13Z,16Z,19Z)/20:4(8Z,11Z,14Z,17Z)/0:0) => Cytidine monophosphate + PE(22:6(4Z,7Z,10Z,13Z,16Z,19Z)/20:4(8Z,11Z,14Z,17Z)); catalyst: Choline/ethanolaminephosphotransferase
4. PC(22:6(4Z,7Z,10Z,13Z,16Z,19Z)/20:4(8Z,11Z,14Z,17Z)) + L-Serine => Choline + PS(22:6(4Z,7Z,10Z,13Z,16Z,19Z)/20:4(8Z,11Z,14Z,17Z)); catalyst: Phosphatidylserine synthase
5. PS(22:6(4Z,7Z,10Z,13Z,16Z,19Z)/20:4(8Z,11Z,14Z,17Z)) => PE(22:6(4Z,7Z,10Z,13Z,16Z,19Z)/20:4(8Z,11Z,14Z,17Z)) + Carbon dioxide; catalyst: Phosphatidylserine decarboxylase

Proteins
Ethanolamine-phosphate cytidylyltransferase (PCYT2, Q5EA75)

Metabolites
Adenosine diphosphate; Adenosine triphosphate; Carbon dioxide; CDP-ethanolamine; Choline; Cytidine monophosphate; Cytidine triphosphate; DG(22:6(4Z,7Z,10Z,13Z,16Z,19Z)/20:4(8Z,11Z,14Z,17Z)/0:0); Ethanolamine; Hydrogen Ion; L-Serine; O-Phosphoethanolamine; PC(22:6(4Z,7Z,10Z,13Z,16Z,19Z)/20:4(8Z,11Z,14Z,17Z)); PE(22:6(4Z,7Z,10Z,13Z,16Z,19Z)/20:4(8Z,11Z,14Z,17Z)); Phosphatidylcholine; PS(22:6(4Z,7Z,10Z,13Z,16Z,19Z)/20:4(8Z,11Z,14Z,17Z)); Pyrophosphate